gmx (ericamanga/SoybeanSeedModel): Reactions with no subsystem (part 15 of 15)
Organism: an organism or community that the file does not name
2664 reactions and 6118 genes.

- UDP + ATP → ADP + UTP in the cytosol. UDPKIN-RXN, encoded by GLYMA.05G045200 or GLYMA.07G115900 or GLYMA.03G109500 or GLYMA.17G127400.
- ATP + UDP → ADP + UTP in the mitochondrion. UDPKIN-RXN, encoded by GLYMA.05G045200 or GLYMA.07G115900 or GLYMA.03G109500 or GLYMA.17G127400.
- ATP + UDP → ADP + UTP in the plastid. UDPKIN-RXN, encoded by GLYMA.05G045200 or GLYMA.07G115900 or GLYMA.03G109500 or GLYMA.17G127400.
- diphosphate → UTP + RNA-processing-cost_c in the cytosol. UMP_biomass, no gene assigned. Closed in the default model.
- H2O + oxygen + Urate → 5-hydroxyisourate + hydrogen peroxide in the peroxisome. URATE-OXIDASE-RXN, encoded by GLYMA.19G024800 or GLYMA.U032500 or GLYMA.20G072400.
- H2O + 5-hydroxyisourate → H+ + 2-oxo-4-hydroxy-4-carboxy-5-ureidoimidazoline in the peroxisome. 3.5.2.17-RXN, encoded by GLYMA.14G211700 or GLYMA.02G018700 or GLYMA.16G080700 or GLYMA.03G093200 or GLYMA.02G155800 or GLYMA.02G155700 or G-10283.
- H+ + 2-oxo-4-hydroxy-4-carboxy-5-ureidoimidazoline → CARBON-DIOXIDE_x + S-ALLANTOIN_x in the peroxisome. RXN-6201, encoded by GLYMA.16G080700 or GLYMA.03G093200.
- H2O + R-vicianin → (R)-mandelonitrile + vicianose in the cytosol. VICIANIN-BETA-GLUCOSIDASE-RXN, encoded by GLYMA.08G150300 or GLYMA.15G270900 or GLYMA.15G271000 or GLYMA.08G150400 or GLYMA.08G150500.
- (R)-mandelonitrile → benzaldehyde + hydrogen cyanide in the cytosol. MANDELONITRILE-LYASE-RXN, encoded by GLYMA.18G113700 or GLYMA.07G003300.
- NAD + H2O + benzaldehyde → 2 H+ + NADH + benzoate in the cytosol. BENZALDEHYDE-DEHYDROGENASE-NAD+-RXN, encoded by GLYMA.01G031500 or GLYMA.19G010800 or GLYMA.18G137300 or GLYMA.08G288000 or GLYMA.02G034000 or GLYMA.13G170600 or GLYMA.17G091000.
- NADP+ + H2O + benzaldehyde → 2 H+ + NADPH + benzoate in the cytosol. BENZALDEHYDE-DEHYDROGENASE-NADP+-RXN, no gene assigned.
- oxygen + H2O + benzaldehyde → H+ + hydrogen peroxide + benzoate in the cytosol. RXN-8088, encoded by GLYMA.02G272200 or GLYMA.14G045100 or GLYMA.02G272400.
- diphosphate → dATP + DNA-processing-cost_c in the cytosol. dAMP_biomass, no gene assigned. Closed in the default model.
- diphosphate → dCTP + DNA-processing-cost_c in the cytosol. dCMP_biomass, no gene assigned. Closed in the default model.
- diphosphate → dGTP + DNA-processing-cost_c in the cytosol. dGMP_biomass, no gene assigned. Closed in the default model.
- diphosphate → DNA-processing-cost_c + TTP in the cytosol. dTMP_biomass, no gene assigned. Closed in the default model.
- a (R)-3-hydroxybehenoyl-[acp] → H2O + a trans-docos-2-enoyl-[acp] in the cytosol. RXN1G_363_c, no gene assigned.
- H2O + ATP → H+ + phosphate + ADP in the cytosol. ADENOSINETRIPHOSPHATASE_RXN_c, encoded by GLYMA.02G107700 or GLYMA.01G154700 or GLYMA.01G047100 or GLYMA.11G089700 or GLYMA.10G229400 or GLYMA.05G212900 or GLYMA.02G155000 or GLYMA.15G112100 or GLYMA.05G047400 or GLYMA.04G232100 or GLYMA.01G223100 or GLYMA.11G101600 or GLYMA.17G129200 or GLYMA.09G127000 or GLYMA.10G019400 or GLYMA.08G019400 or GLYMA.11G020300 or GLYMA.02G155100 or GLYMA.04G194900 or GLYMA.12G027500 or GLYMA.10G019300 or GLYMA.06G171000 or GLYMA.20G163900 or GLYMA.16G173700 or GLYMA.06G132800 or GLYMA.14G117800 or GLYMA.16G174900 or GLYMA.15G170600 or GLYMA.17G107700 or GLYMA.04G218900 or GLYMA.09G064300 or GLYMA.06G146900 or GLYMA.18G285400 or GLYMA.20G066600 or GLYMA.02G096100 or GLYMA.14G003100 or GLYMA.19G101400 or GLYMA.13G158600 or GLYMA.15G184500 or GLYMA.17G112700 or GLYMA.07G161200 or GLYMA.12G177500 or GLYMA.13G323200 or GLYMA.11G194700 or GLYMA.12G137400 or GLYMA.13G002500 or GLYMA.12G123200 or GLYMA.12G079400 or GLYMA.14G113000 or GLYMA.13G163200 or GLYMA.01G158800 or GLYMA.08G087300 or GLYMA.09G052000 or GLYMA.05G132900 or GLYMA.15G158300 or GLYMA.05G117300 or GLYMA.05G117400 or GLYMA.15G053500 or GLYMA.08G013600 or GLYMA.08G179000 or GLYMA.08G072400 or GLYMA.19G140000 or GLYMA.20G163500 or GLYMA.10G229800 or GLYMA.07G231400 or GLYMA.20G040400 or GLYMA.04G211800 or GLYMA.09G055600 or GLYMA.17G060400 or GLYMA.13G099600.
- NADP+ + 17beta;-estradiol → H+ + NADPH + estrone in the cytosol. ESTRADIOL_17_BETA_DEHYDROGENASE_RXN_NADP_c, encoded by GLYMA.05G203300 or GLYMA.05G203400 or GLYMA.01G227900 or GLYMA.08G010800 or GLYMA.11G057800 or GLYMA.06G216900 or GLYMA.09G056500 or GLYMA.05G203200 or GLYMA.12G163000 or GLYMA.11G015100.
- NADP+ + testosterone → H+ + NADPH + androst-4-ene-3,17-dione in the cytosol. 1_1_1_51_RXN_NADP_c, encoded by GLYMA.03G222600 or GLYMA.19G219800 or GLYMA.03G222700.
- → H+ + Zn2+ in the cytosol. TRANS-RXN0-200_EXP_1, no gene assigned.
- NAD + D-mannitol → H+ + NADH + aldehydo-D-mannose in the cytosol. 1.1.1.255-RXN, no gene assigned.
- aldehydo-D-mannose ⇌ D-mannopyranose in the cytosol. RXN-14500, no gene assigned.
- ATP + D-mannopyranose → H+ + ADP + alpha;-D-mannose 6-phosphate in the cytosol. MANNKIN-RXN, encoded by GLYMA.17G182400 or GLYMA.09G144600 or GLYMA.17G257800 or GLYMA.14G218800.
- H+ + NADPH + alpha;-D-mannose 6-phosphate → NADP+ + D-mannitol 1-phosphate in the cytosol. MANNOSE-6-PHOSPHATE-6-REDUCTASE-RXN, encoded by GLYMA.12G036700.
- H2O + D-mannitol 1-phosphate → D-mannitol + phosphate in the cytosol. MANNITOL-1-PHOSPHATASE-RXN, no gene assigned.
- alpha;-D-mannose 6-phosphate → alpha;-D-mannose 1-phosphate in the cytosol. PHOSMANMUT-RXN, encoded by GLYMA.20G018000 or GLYMA.10G210700 or GLYMA.20G179900 or GLYMA.09G262400 or GLYMA.18G229800.
- alpha;-D-mannose 6-phosphate ⇌ beta;-D-mannose 6-phosphate in the cytosol. RXN-14815, encoded by GLYMA.01G173300 or GLYMA.19G252700 or GLYMA.01G223900 or GLYMA.19G003300 or GLYMA.07G003000 or GLYMA.08G223600 or GLYMA.19G057200 or GLYMA.15G163600 or GLYMA.03G255100 or GLYMA.09G057300 or GLYMA.17G061300 or GLYMA.13G098500 or GLYMA.11G069800 or GLYMA.11G019200 or GLYMA.18G157000.
- aldehydo-D-mannose → beta;-D-mannose in the cytosol. RXN-14501, no gene assigned.
- H+ + NADPH + oxygen + Linoleate → NADP+ + 2 H2O + crepenynate in the cytosol. 1.14.99.33-RXN, encoded by GLYMA.07G151300 or GLYMA.01G120400 or GLYMA.18G202600 or GLYMA.01G071800 or GLYMA.03G056700.
- H+ + NADH + oxygen + Linoleate → NAD + 2 H2O + crepenynate in the cytosol. 1.14.99.33-RXN, encoded by GLYMA.07G151300 or GLYMA.01G120400 or GLYMA.18G202600 or GLYMA.01G071800 or GLYMA.03G056700.
- 2 H+ + biliverdin-IX-alpha; + 2 a reduced ferredoxin → (3Z)-phytochromobilin + 2 an oxidized ferredoxin in the cytosol. 1.3.7.4-RXN, encoded by GLYMA.14G136300 or GLYMA.02G304700 or GLYMA.14G009100.
- (3Z)-phytochromobilin ⇌ (3E)-phytochromobilin in the cytosol. RXN-13968, no gene assigned.
- NADH + 2 monodehydroascorbate radical → H+ + NAD+ + 2 L-ascorbate in the peroxisome. 1.6.5.4-RXN, encoded by GLYMA.06G264600 or GLYMA.09G249200 or GLYMA.13G286600 or GLYMA.06G039900 or GLYMA.13G251200 or GLYMA.19G184600 or GLYMA.14G222500 or GLYMA.10G114400 or GLYMA.16G042700 or GLYMA.04G038900 or GLYMA.06G195100 or GLYMA.04G167500 or GLYMA.06G266700 or GLYMA.18G243200 or GLYMA.10G224100 or GLYMA.09G273200 or GLYMA.12G215000 or GLYMA.12G136400 or GLYMA.19G109400 or GLYMA.11G073000 or GLYMA.18G255400 or GLYMA.01G170300 or GLYMA.01G041100 or GLYMA.09G240800 or GLYMA.17G254200 or GLYMA.01G041200 or GLYMA.03G001800 or GLYMA.10G067500 or GLYMA.18G127400 or GLYMA.04G028500 or GLYMA.02G023000 or GLYMA.06G028600 or GLYMA.11G209100 or GLYMA.01G040700 or GLYMA.09G240900 or GLYMA.15G063100 or GLYMA.18G255200 or GLYMA.16G220500 or GLYMA.09G241000 or GLYMA.05G211500 or GLYMA.18G215900 or GLYMA.08G295600 or GLYMA.08G017800 or GLYMA.02G023100 or GLYMA.19G061200 or GLYMA.14G070500 or GLYMA.16G073100 or GLYMA.02G023400 or GLYMA.18G255300.
- H+ + L-ascorbate + hydrogen peroxide → L-dehydro-ascorbate + 2 H2O in the peroxisome. Ascorbic acid peroxidase, encoded by GLYMA.U021900 or GLYMA.12G073100.
- L-dehydro-ascorbate + 2 glutathione → H+ + L-ascorbate + glutathione disulfide in the peroxisome. 1.8.5.1-RXN, encoded by GLYMA.18G040100 or GLYMA.11G216400 or GLYMA.20G240300 or GLYMA.14G096700 or GLYMA.09G280900 or GLYMA.06G052600 or GLYMA.15G010700 or GLYMA.04G051900 or GLYMA.02G263800 or GLYMA.08G209900 or GLYMA.17G227700 or GLYMA.14G057300 or GLYMA.13G363100 or GLYMA.07G032600 or GLYMA.03G056300 or GLYMA.10G291100.
- 2 H+ + 2 L-ascorbate + hydrogen peroxide → 2 monodehydroascorbate radical + 2 H2O in the peroxisome. L-ascorbate peroxidase, encoded by GLYMA.02G209000 or GLYMA.19G103900 or GLYMA.15G180400 or GLYMA.01G162400 or GLYMA.14G177200 or GLYMA.12G073100 or GLYMA.12G032300 or GLYMA.10G072600 or GLYMA.04G248300 or GLYMA.01G164600 or GLYMA.11G107200 or GLYMA.01G164700 or GLYMA.06G114400 or GLYMA.11G078400 or GLYMA.19G051400 or GLYMA.U021900 or GLYMA.11G080900 or GLYMA.06G068200.
- 2 monodehydroascorbate radical + NADPH → H+ + 2 L-ascorbate + NADP+ in the peroxisome. monodehydroascorbate reductase (NADPH), encoded by GLYMA.10G067500 or GLYMA.11G209100.
- 2 monodehydroascorbate radical → H+ + L-ascorbate + L-dehydro-ascorbate in the peroxisome. L-ascorbate peroxidase, no gene assigned.
- H+ + glutathione disulfide + NADPH → 2 glutathione + NADP+ in the peroxisome. GLUTATHIONE-REDUCT-NADPH-RXN, encoded by GLYMA.07G250600 or GLYMA.05G163500 or GLYMA.16G155700 or GLYMA.10G032100 or GLYMA.02G142000 or GLYMA.02G074200 or GLYMA.02G141800.
- D-myo-inositol (1,3,4)-trisphosphate + ATP → H+ + ADP + D-myo-inositol (1,3,4,6)-tetrakisphosphate in the cytosol. 2.7.1.133-RXN, encoded by GLYMA.09G206100 or GLYMA.10G255000 or GLYMA.17G089000 or GLYMA.06G089800 or GLYMA.20G136300 or GLYMA.18G038800 or GLYMA.16G092200 or GLYMA.04G088000 or GLYMA.11G218500.
- ATP + D-myo-inositol (1,3,4,6)-tetrakisphosphate → H+ + ADP + D-myo-inositol 1,3,4,5,6-pentakisphosphate in the cytosol. 2.7.1.140-RXN, no gene assigned.
- D-myo-inositol (1,3,4,6)-tetrakisphosphate → D-myo-inositol (1,3,4,5)-tetrakisphosphate in the cytosol. inositol tetraphosphate phosphomutase, encoded by GLYMA.18G038800 or GLYMA.11G218500.
- ATP + D-myo-inositol (1,3,4,5)-tetrakisphosphate → H+ + ADP + D-myo-inositol 1,3,4,5,6-pentakisphosphate in the cytosol. RXN-7184, no gene assigned.
- H2O + D-myo-inositol (1,3,4,5)-tetrakisphosphate → phosphate + D-myo-inositol (1,3,4)-trisphosphate in the cytosol. RXN-8730, encoded by GLYMA.17G000600 or GLYMA.07G273800 or GLYMA.14G148400 or GLYMA.16G161500 or GLYMA.07G107000 or GLYMA.20G033400 or GLYMA.11G007800 or GLYMA.01G200500 or GLYMA.13G132700 or GLYMA.17G178700 or GLYMA.02G078700 or GLYMA.11G041600 or GLYMA.17G247600 or GLYMA.03G081200 or GLYMA.09G285200 or GLYMA.08G093200 or GLYMA.10G221000 or GLYMA.20G170500 or GLYMA.05G070400 or GLYMA.09G074600 or GLYMA.01G235300 or GLYMA.15G253900 or GLYMA.14G077900 or GLYMA.20G148600 or GLYMA.20G000800 or GLYMA.05G180400 or GLYMA.17G153000.
- D-myo-inositol (1,3,4)-trisphosphate + ATP → H+ + ADP + D-myo-inositol (1,3,4,5)-tetrakisphosphate in the cytosol. 2.7.1.139-RXN, encoded by GLYMA.09G206100 or GLYMA.10G255000 or GLYMA.17G089000 or GLYMA.06G089800 or GLYMA.20G136300 or GLYMA.18G038800 or GLYMA.16G092200 or GLYMA.04G088000 or GLYMA.11G218500.
- ATP + D-myo-inositol (1,3,4,6)-tetrakisphosphate → H+ + ADP + 1D-myo-inositol (1,2,3,4,6)-pentakisphosphate in the cytosol. RXN-7185, encoded by GLYMA.04G030000 or GLYMA.14G072200 or GLYMA.06G030100.
- L-lysine + ATP + UDP-N-acetylmuramoyl-L-alanyl--D-glutamate → H+ + phosphate + ADP + UDP-N-acetylmuramoyl-L-alanyl-gamma;-D-glutamyl-L-lysine in the cytosol. 6.3.2.7-RXN, encoded by GLYMA.05G208600 or GLYMA.08G015200.
- NADP + D-gluconate 6-phosphate → NADPH + CARBON-DIOXIDE_p + D-ribulose 5-phosphate in the plastid. phosphogluconate dehydrogenase [NAD(P)+-dependent, decarboxylating], no gene assigned.
- H2O + 6-phospho D-glucono-1,5-lactone → H+ + D-gluconate 6-phosphate in the plastid. 6PGLUCONOLACT-RXN, encoded by GLYMA.06G133500 or GLYMA.02G120200 or GLYMA.14G162000 or GLYMA.14G161800 or GLYMA.01G062000 or GLYMA.04G231600.
- H2O + 5 STARCH → Maltopentaose in the plastid. ALPHA-AMYL-RXN, encoded by GLYMA.14G082700 or GLYMA.15G016000 or GLYMA.10G087400 or GLYMA.18G125300 or GLYMA.08G244900 or GLYMA.08G296800 or GLYMA.02G020500 or GLYMA.14G222600 or GLYMA.17G242400.
- oxygen + 2 bilirubin → 2 H2O + 2 biliverdin-IX-alpha; in the cytosol. BILIRUBIN-OXIDASE-RXN, encoded by GLYMA.20G126500 or GLYMA.10G263800.
- H+ + NADPH + biliverdin-IX-alpha; → NADP+ + bilirubin in the cytosol. BILIVERDIN-REDUCTASE-RXN, no gene assigned.
- H+ + NADH + biliverdin-IX-alpha; → NAD + bilirubin in the cytosol. BILIVERDIN-REDUCTASE-RXN, no gene assigned.
- H+ + NADP+ + 2 a reduced ferredoxin → NADPH + 2 an oxidized ferredoxin in the cytosol. FLAVONADPREDUCT_RXN_c, encoded by GLYMA.11G077600 or GLYMA.16G127300 or GLYMA.02G047600.
- NADP + beta;-D-glucose 6-phosphate → NADPH + H+ + 6-phospho D-glucono-1,5-lactone in the plastid. GLU6PDEHYDROG-RXN, encoded by GLYMA.16G063200 or GLYMA.08G198300 or GLYMA.18G284600 or GLYMA.19G077300 or GLYMA.07G013800 or GLYMA.02G096800 or GLYMA.19G082300 or GLYMA.19G226700 or GLYMA.08G199000 or GLYMA.03G229400.
- H+ + ATP + alpha;-D-glucose 1-phosphate → diphosphate + ADP-alpha;-D-glucose in the plastid. GLUC1PADENYLTRANS-RXN, encoded by GLYMA.01G079600 or GLYMA.07G258500 or GLYMA.17G015600 or GLYMA.03G226100 or GLYMA.02G304500 or GLYMA.12G042400 or GLYMA.14G009300 or GLYMA.04G030300 or GLYMA.19G223100 or GLYMA.06G011700 or GLYMA.11G116600 or GLYMA.04G011900 or GLYMA.06G030400 or GLYMA.14G072500 or GLYMA.17G252500.
- ADP-alpha;-D-glucose → H+ + ADP + STARCH in the plastid. GLYCOGENSYN_RXN_p, encoded by GLYMA.09G203700 or GLYMA.14G143800 or GLYMA.05G127800 or GLYMA.13G204700 or GLYMA.13G062700 or GLYMA.01G019100 or GLYMA.10G127300 or GLYMA.18G260100 or GLYMA.19G022900 or GLYMA.06G129400 or GLYMA.07G260500 or GLYMA.14G120500 or GLYMA.04G235200 or GLYMA.08G082600 or GLYMA.15G108000.
- H2O + STARCH → beta-D-Glucose in the plastid. MALTODEXGLUCOSID-RXN, encoded by GLYMA.04G123900 or GLYMA.15G133600 or GLYMA.09G028000 or GLYMA.15G133700 or GLYMA.15G133800 or GLYMA.03G127200 or GLYMA.05G146500 or GLYMA.08G103200 or GLYMA.05G146400 or GLYMA.11G155700.
- ATP + beta-D-Glucose → H+ + ADP + beta;-D-glucose 6-phosphate in the plastid. GLUCOKIN-RXN, encoded by GLYMA.05G110500 or GLYMA.17G156200.
- alpha;-D-glucose 1-phosphate ⇌ beta;-D-glucose 6-phosphate in the plastid. PHOSPHOGLUCMUT-RXN, encoded by GLYMA.10G241000 or GLYMA.20G153600.
- H2O + 2 STARCH → Maltose in the plastid. RXN-1827, encoded by GLYMA.08G025500 or GLYMA.01G203400 or GLYMA.09G168300 or GLYMA.05G219200 or GLYMA.13G215000 or GLYMA.13G305300 or GLYMA.18G232400 or GLYMA.12G102900 or GLYMA.15G098100 or GLYMA.05G068000 or GLYMA.01G151800 or GLYMA.17G150100 or GLYMA.09G260100 or GLYMA.06G301500 or GLYMA.09G217000 or GLYMA.12G197100 or GLYMA.13G305200 or GLYMA.11G039400 or GLYMA.16G217900.
- H2O + 6 STARCH → maltohexaose in the plastid. RXN0-5181, encoded by GLYMA.15G016000 or GLYMA.10G087400 or GLYMA.18G125300 or GLYMA.08G244900 or GLYMA.08G296800 or GLYMA.02G020500 or GLYMA.14G222600 or GLYMA.17G242400.
- phosphate + STARCH → alpha;-D-glucose 1-phosphate in the plastid. RXN0-5184, encoded by GLYMA.19G028400 or GLYMA.20G026700 or GLYMA.20G029800 or GLYMA.18G067200 or GLYMA.13G057800 or GLYMA.13G235600 or GLYMA.08G334000.
- H2O + ADP-alpha;-D-glucose → 2 H+ + AMP + alpha;-D-glucose 1-phosphate in the plastid. RXN-10770, encoded by GLYMA.05G054900 or GLYMA.05G054800.
- (13S)-HPODE → hexanal + (9Z)-12-oxo-dodec-9-enoate in the cytosol. HYDROHEX-RXN, encoded by GLYMA.12G191400.
- H2O + linoleoyl-CoA → H+ + coenzyme A + Linoleate in the cytosol. LINOLEOYL-RXN, encoded by GLYMA.05G208900 or GLYMA.08G015600.
- oxygen + Linoleate → (13S)-HPODE in the cytosol. linoleate 13S-lipoxygenase, encoded by GLYMA.08G189100 or GLYMA.13G075900 or GLYMA.20G053700 or GLYMA.07G034800 or GLYMA.13G030300 or GLYMA.13G347600 or GLYMA.20G054100 or GLYMA.07G039900 or GLYMA.19G263300 or GLYMA.20G054000 or GLYMA.11G130200 or GLYMA.16G008700 or GLYMA.07G034900 or GLYMA.12G054700 or GLYMA.13G239000 or GLYMA.15G074300 or GLYMA.08G102900 or GLYMA.07G196800 or GLYMA.11G197500 or GLYMA.U039300 or GLYMA.03G264300 or GLYMA.11G130300.
- oxygen + Linoleate → (9S)-HPODE in the cytosol. RXN-8495, encoded by GLYMA.07G006700 or GLYMA.20G234400 or GLYMA.08G189700 or GLYMA.08G189800 or GLYMA.08G189500 or GLYMA.15G233300 or GLYMA.08G189300 or GLYMA.05G098600 or GLYMA.08G189400 or GLYMA.04G105900 or GLYMA.15G026400 or GLYMA.20G144600 or GLYMA.07G007100 or GLYMA.07G006900 or GLYMA.13G347700 or GLYMA.16G096200 or GLYMA.03G091000 or GLYMA.07G006800 or GLYMA.08G189200 or GLYMA.13G347500 or GLYMA.10G249100 or GLYMA.08G189600 or GLYMA.13G347800 or GLYMA.10G153900 or GLYMA.16G082600 or GLYMA.14G173500 or GLYMA.15G026300 or GLYMA.15G026500 or GLYMA.07G007000 or GLYMA.04G105500 or GLYMA.03G237300 or GLYMA.07G034800 or GLYMA.07G034900 or GLYMA.07G177800 or GLYMA.08G189100.
- (9S)-HPODE → H2O + colneleate in the cytosol. RXN-8496, encoded by GLYMA.12G047600.
- (9S)-HPODE → H2O + 9,10-epoxy-10,12Z-octadecadienoate in the cytosol. RXN-8499, encoded by GLYMA.07G162900 or GLYMA.11G122700.
- H2O + 9,10-epoxy-10,12Z-octadecadienoate → alpha;-ketol in the cytosol. RXN-8501, no gene assigned.
- coenzyme A + Linoleate + ATP → diphosphate + AMP + linoleoyl-CoA in the cytosol. RXN-9673, encoded by GLYMA.11G017900 or GLYMA.01G225200 or GLYMA.05G216600 or GLYMA.10G010800 or GLYMA.13G010100 or GLYMA.12G146300 or GLYMA.03G221400 or GLYMA.11G122500 or GLYMA.20G060100 or GLYMA.19G059400 or GLYMA.14G149700 or GLYMA.13G079900 or GLYMA.07G161900 or GLYMA.07G116200 or GLYMA.12G047400 or GLYMA.03G092900 or GLYMA.08G022400 or GLYMA.06G112900 or GLYMA.20G143900 or GLYMA.20G060300 or GLYMA.19G218300 or GLYMA.15G220900 or GLYMA.20G007900 or GLYMA.05G087900 or GLYMA.02G010300 or GLYMA.10G249700 or GLYMA.10G092900.
- H+ + NADPH + oxygen + Linoleate → NADP+ + H2O + (+)-vernolate in the cytosol. RXN-9703, encoded by GLYMA.09G215600 or GLYMA.17G015400 or GLYMA.12G013700 or GLYMA.20G018600 or GLYMA.07G258800 or GLYMA.20G018800 or GLYMA.07G220400 or GLYMA.20G188000 or GLYMA.10G202400 or GLYMA.20G018900 or GLYMA.07G220500 or GLYMA.07G220300 or GLYMA.09G223200.
- H+ + NADH + oxygen + Linoleate → NAD + H2O + (+)-vernolate in the cytosol. RXN-9703, encoded by GLYMA.09G215600 or GLYMA.17G015400 or GLYMA.12G013700 or GLYMA.20G018600 or GLYMA.07G258800 or GLYMA.20G018800 or GLYMA.07G220400 or GLYMA.20G188000 or GLYMA.10G202400 or GLYMA.20G018900 or GLYMA.07G220500 or GLYMA.07G220300 or GLYMA.09G223200.
- H+ + L-lysine → CO2 + cadaverine in the cytosol. LYSDECARBOX-RXN, no gene assigned.
- L-lysine + acetyl phosphate → H+ + phosphate + N6-acetyl-L-lysine in the cytosol. LYSINE-N-ACETYLTRANSFERASE-RXN, encoded by GLYMA.03G140200.
- oxygen + H2O + pyridoxamine 5'-phosphate → hydrogen peroxide + pyridoxal 5'-phosphate + ammonium in the cytosol. PMPOXI-RXN, encoded by GLYMA.06G095500 or GLYMA.16G023100 or GLYMA.04G093600.
- ATP + pyridoxine → H+ + ADP + pyridoxine 5'-phosphate in the cytosol. PNKIN-RXN, encoded by GLYMA.11G218700 or GLYMA.18G038600.
- oxygen + pyridoxine 5'-phosphate → hydrogen peroxide + pyridoxal 5'-phosphate in the cytosol. PNPOXI-RXN, encoded by GLYMA.06G095500 or GLYMA.16G023100 or GLYMA.04G093600.
- H2O + pyridoxine 5'-phosphate → phosphate + pyridoxine in the cytosol. RXN-14181, no gene assigned.
- ATP + pyridoxamine → H+ + ADP + pyridoxamine 5'-phosphate in the cytosol. PYRAMKIN-RXN, encoded by GLYMA.11G218700 or GLYMA.18G038600.
- H2O + pyridoxamine 5'-phosphate → phosphate + pyridoxamine in the cytosol. RXN-14046, no gene assigned.
- H+ + NADPH + oxygen + decanoate → NADP+ + H2O + omega;-hydroxycaprate in the cytosol. RXN-11325, no gene assigned.
- (1R,3R)-chrysanthemoyl CoA + (S)-pyrethrolone → coenzyme A + pyrethrin I in the cytosol. pyrethrin I synthase, encoded by GLYMA.15G183000 or GLYMA.15G182900 or GLYMA.09G074000 or GLYMA.11G209900 or GLYMA.19G262900 or GLYMA.03G193600 or GLYMA.09G073800 or GLYMA.19G262800 or GLYMA.19G193500 or GLYMA.16G066900.
- H2O + pyrethrin I → H+ + (S)-pyrethrolone + (1R)-trans-chrysanthemate in the cytosol. pyrethrin I hydrolase, encoded by GLYMA.15G183000 or GLYMA.15G182900 or GLYMA.09G074000 or GLYMA.11G209900 or GLYMA.19G262900 or GLYMA.03G193600 or GLYMA.09G073800 or GLYMA.19G262800 or GLYMA.19G193500 or GLYMA.16G066900.
- coenzyme A + ATP + decanoate → diphosphate + AMP + decanoyl-CoA in the cytosol. RXN-13614, no gene assigned.
- H2O + decanoyl-CoA → H+ + coenzyme A + decanoate in the cytosol. decanoyl-CoA hydrolase, no gene assigned.
- UDP-L-rhamnose + delphinidin-3-O-beta;-D-glucoside → H+ + UDP + delphinidin 3-O-rutinoside in the cytosol. delphinidin 3-glucoside rhamnosyltransferase, no gene assigned.
- delphinidin 3-O-rutinoside + 1-O-4-hydroxybenzoyl-beta;-D-glucose → H+ + 4-hydroxybenzoate + delphinidin 3-O-rutinoside-7-O-glucoside in the cytosol. delphinidin 3-rutinoside 7-glucosyltransferase, no gene assigned.
- delphinidin 3-O-rutinoside-7-O-glucoside + 1-O-4-hydroxybenzoyl-beta;-D-glucose → beta;-D-glucose + delphinidin 3-O-rutinoside-7-O-(6-O-(p-hydroxybenzoyl)-glucoside) in the cytosol. delphinidin3-rutinoside 7-glucoside acyltransferase, encoded by GLYMA.20G043400 or GLYMA.13G075200.
- 1-O-4-hydroxybenzoyl-beta;-D-glucose + delphinidin 3-O-rutinoside-7-O-(6-O-(p-hydroxybenzoyl)-glucoside) → H+ + 4-hydroxybenzoate + delphinidin 3-O-rutinoside-7-O-(6-O-(4-O-(glucosyl)-oxybenzoyl)-glucoside) in the cytosol. delphinidin 3-rutinoside 7-p-hydroxybenzoyl-(glucosyl)-glucosyltransferase, no gene assigned.
- 1-O-4-hydroxybenzoyl-beta;-D-glucose + delphinidin 3-O-rutinoside-7-O-(6-O-(4-O-(glucosyl)-oxybenzoyl)-glucoside) → beta;-D-glucose + violdelphin in the cytosol. delphinidin 3-O-rutinoside-7-O-(6-O-(4-O-(glucosyl)-oxybenzoyl)-glucoside acyltransferase, encoded by GLYMA.20G043400 or GLYMA.13G075200.
- H+ + NADPH + UDP-4-dehydro-6-deoxy-D-glucose → NADP+ + UDP-L-rhamnose in the cytosol. RXN-5481, encoded by GLYMA.05G050500 or GLYMA.01G215400 or GLYMA.17G132500.
- S-adenosyl-L-methionine + chavicol → H+ + S-adenosyl-L-homocysteine + methylchavicol in the cytosol. RXN-6742, no gene assigned.
- UDP-alpha;-D-glucose + curcumin → H+ + UDP + curcumin monoglucoside in the cytosol. RXN-7062, encoded by GLYMA.02G105200.
- UDP-alpha;-D-glucose + curcumin monoglucoside → H+ + UDP + curcumin diglucoside in the cytosol. RXN-7063, encoded by GLYMA.02G105200.
- UDP-alpha;-D-glucose + curcumin diglucoside → H+ + UDP + curcumin 4'-O-beta;-D-gentiobiosyl 4''-O-beta;-D-glucoside in the cytosol. RXN-7065, no gene assigned.
- UDP-alpha;-D-glucose + curcumin 4'-O-beta;-D-gentiobiosyl 4''-O-beta;-D-glucoside → H+ + UDP + curcumin 4',4''-O-beta;-D-digentiobioside in the cytosol. RXN-7067, no gene assigned.
- UDP-alpha;-D-glucose + curcumin monoglucoside → H+ + UDP + curcumin 4'-O-beta;-D-gentiobioside in the cytosol. RXN-7064, no gene assigned.
- UDP-alpha;-D-glucose + curcumin 4'-O-beta;-D-gentiobioside → H+ + UDP + curcumin 4'-O-beta;-D-gentiobiosyl 4''-O-beta;-D-glucoside in the cytosol. RXN-7066, no gene assigned.
- S-adenosyl-L-methionine + demethylphylloquinol → H+ + S-adenosyl-L-homocysteine + phylloquinol in the cytosol. RXN-7569, encoded by GLYMA.12G220600 or GLYMA.06G249400 or GLYMA.12G148500 or GLYMA.01G028200 or GLYMA.02G037000.
- S-adenosyl-L-methionine + 7-methylxanthine → H+ + S-adenosyl-L-homocysteine + theobromine in the cytosol. RXN-7598, encoded by GLYMA.01G063100 or GLYMA.02G121000 or GLYMA.09G253800 or GLYMA.04G108800.
- UDP-alpha;-D-glucose + delphinidin → UDP + delphinidin-3-O-beta;-D-glucoside in the cytosol. RXN-7815, no gene assigned.
- UDP-alpha;-D-glucose + delphinidin-3-O-beta;-D-glucoside → H+ + UDP + delphinidin 3-O-sophoroside in the cytosol. RXN-8178, encoded by GLYMA.12G131900 or GLYMA.12G132500 or GLYMA.13G289100 or GLYMA.13G289200 or GLYMA.12G120200 or GLYMA.12G212700 or GLYMA.18G085800 or GLYMA.12G212600 or GLYMA.13G254700 or GLYMA.06G285700 or GLYMA.13G289000 or GLYMA.08G332500.
- UDP-alpha;-D-glucose + delphinidin-3-O-beta;-D-glucoside → H+ + UDP + delphinidin 3,5-di-O-beta;-D-glucoside in the cytosol. delphinidin 3-O-glucoside 5-O-glucosyltransferase, no gene assigned.
- UDP-alpha;-D-glucose + delphinidin 3,5-di-O-beta;-D-glucoside → H+ + UDP + delphinidin 3,3',5-tri-O-beta;-D-glucoside in the cytosol. RXN-8231, no gene assigned.
- S-adenosyl-L-methionine + norbixin → S-adenosyl-L-homocysteine + bixin in the cytosol. RXN-8238, encoded by GLYMA.03G041900.
- S-adenosyl-L-methionine + bixin → S-adenosyl-L-homocysteine + bixin dimethyl ester in the cytosol. RXN-8239, encoded by GLYMA.03G041900.
- UDP-alpha;-D-glucose + kaempferol-3-rhamnoside → UDP + kaempferol 3-O-rhamnoside-7-O-glucoside in the cytosol. RXN-8266, encoded by GLYMA.03G187300 or GLYMA.03G187100 or GLYMA.01G099400 or GLYMA.03G187600.
- UDP-alpha;-D-glucose + quercetin 3-O-rhamnoside → UDP + quercetin 3-O-rhamnoside-7-O-glucoside in the cytosol. RXN-8268, encoded by GLYMA.03G187300 or GLYMA.03G187100 or GLYMA.01G099400 or GLYMA.03G187600.
- UDP-alpha;-D-glucose + 6-hydroxyflavone → H+ + UDP + 6-O-beta;-D-glucosyl-6-hydroxyflavone in the cytosol. RXN-8354, encoded by GLYMA.03G187300 or GLYMA.03G187100 or GLYMA.01G099400 or GLYMA.03G187600.
- UDP-alpha;-D-glucose + 7-hydroxyflavone → H+ + UDP + 7-O-beta;-D-glucosyl-7-hydroxyflavone in the cytosol. RXN-8355, encoded by GLYMA.03G187300 or GLYMA.03G187100 or GLYMA.01G099400 or GLYMA.03G187600.
- UDP-alpha;-D-glucose + crocetin → UDP + beta;-D-glucosyl crocetin in the cytosol. crocetin glucosyltransferase, encoded by GLYMA.08G107500 or GLYMA.18G003100 or GLYMA.05G150600 or GLYMA.05G150700 or GLYMA.08G107600.
- UDP-alpha;-D-glucose + beta;-D-glucosyl crocetin → UDP + bis(beta;-D-glucosyl) crocetin in the cytosol. crocetin glucosyltransferase, encoded by GLYMA.08G107500 or GLYMA.18G003100 or GLYMA.05G150600 or GLYMA.05G150700 or GLYMA.08G107600.
- UDP-alpha;-D-glucose + beta;-D-gentiobiosyl crocetin → UDP + beta;-D-gentiobiosyl beta;-D-glucosyl crocetin in the cytosol. gentiobiosyl crocetin glucosyltransferase, encoded by GLYMA.08G107500 or GLYMA.18G003100 or GLYMA.05G150600 or GLYMA.05G150700 or GLYMA.08G107600.
- S-adenosyl-L-methionine + precorrin-1 → S-adenosyl-L-homocysteine + precorrin-2 in the cytosol. precorrin-1 C-methyltransferase, encoded by GLYMA.15G270200 or GLYMA.08G150800.
- S-adenosyl-L-methionine + (S)-reticuline → H+ + S-adenosyl-L-homocysteine + (S)-laudanine in the cytosol. RXN-8700, no gene assigned.
- S-adenosyl-L-methionine + orcinol → H+ + S-adenosyl-L-homocysteine + 3-methoxy-5-hydroxytoluene in the cytosol. orcinol O-methyltransferase, encoded by GLYMA.14G201000 or GLYMA.12G119600 or GLYMA.06G286700 or GLYMA.06G286600 or GLYMA.02G233100 or GLYMA.14G200700 or GLYMA.14G201100 or GLYMA.14G200900 or GLYMA.14G200800 or GLYMA.06G286200.
- S-adenosyl-L-methionine + 3-methoxy-5-hydroxytoluene → H+ + S-adenosyl-L-homocysteine + 3,5-dimethoxytoluene in the cytosol. 3-methoxy-5-hydroxytoluene Omethyltransferase, encoded by GLYMA.06G286700 or GLYMA.06G286600 or GLYMA.02G233100 or GLYMA.14G200700 or GLYMA.14G201100 or GLYMA.14G200900 or GLYMA.14G200800 or GLYMA.06G286200.
- S-adenosyl-L-methionine + 3,5-dihydroxyanisole → H+ + S-adenosyl-L-homocysteine + 3,5-dimethoxyphenol in the cytosol. 3,5-dihydroxyanisole  O-methyltransferase, encoded by GLYMA.14G201000 or GLYMA.12G119600 or GLYMA.16G196400 or GLYMA.13G091900 or GLYMA.09G143600 or GLYMA.10G238000 or GLYMA.17G068400 or GLYMA.20G156600 or GLYMA.12G109800 or GLYMA.14G200700 or GLYMA.06G286200 or GLYMA.06G295700 or GLYMA.11G256500 or GLYMA.06G286700 or GLYMA.14G201100 or GLYMA.06G286600 or GLYMA.14G200800 or GLYMA.14G200900 or GLYMA.02G233100.
- S-adenosyl-L-methionine + 3,5-dimethoxyphenol → H+ + S-adenosyl-L-homocysteine + 1,3,5-trimethoxybenzene in the cytosol. 3,5-dimethoxyphenol O-methyltransferase, encoded by GLYMA.16G196400 or GLYMA.13G091900 or GLYMA.09G143600 or GLYMA.10G238000 or GLYMA.17G068400 or GLYMA.20G156600 or GLYMA.12G109800 or GLYMA.14G200700 or GLYMA.06G286200 or GLYMA.06G295700 or GLYMA.11G256500 or GLYMA.06G286700 or GLYMA.14G201100 or GLYMA.06G286600 or GLYMA.14G200800 or GLYMA.14G200900 or GLYMA.02G233100.
- S-adenosyl-L-methionine + 3-(all-trans-heptaprenyl)benzene-1,2-diol → H+ + S-adenosyl-L-homocysteine + 2-methoxy-6-(all-trans-heptaprenyl)phenol in the cytosol. RXN-9225, no gene assigned.
- S-adenosyl-L-methionine + 3-demethylubiquinol-7 → H+ + S-adenosyl-L-homocysteine + ubiquinol-7 in the cytosol. 3-demethylubiquinone-7 3-O-methyltransferase, no gene assigned.
- S-adenosyl-L-methionine + 3-(all-trans-decaprenyl)benzene-1,2-diol → H+ + S-adenosyl-L-homocysteine + 2-methoxy-6-(all-trans-decaprenyl)phenol in the cytosol. RXN-9233, no gene assigned.
- S-adenosyl-L-methionine + 3-demethylubiquinol-10 → H+ + S-adenosyl-L-homocysteine + ubiquinol-10 in the cytosol. 3-demethylubiquinone-10 3-O-methyltransferase, no gene assigned.
- S-adenosyl-L-methionine + 3-(all-trans-nonaprenyl)benzene-1,2-diol → H+ + S-adenosyl-L-homocysteine + 2-methoxy-6-(all-trans-nonaprenyl)phenol in the cytosol. RXN-9240, no gene assigned.
- S-adenosyl-L-methionine + 3,4-dihydroxy-5-all-trans-octaprenylbenzoate → H+ + S-adenosyl-L-homocysteine + 3-methoxy-4-hydroxy-5-all-trans-octaprenylbenzoate in the cytosol. octaprenyldihydroxybenzoate methyltransferase, no gene assigned.
- S-adenosyl-L-methionine + 3,4-dihydroxy-5-all-trans-nonaprenylbenzoate → H+ + S-adenosyl-L-homocysteine + 3-methoxy-4-hydroxy-5-all-trans-nonaprenylbenzoate in the cytosol. nonaprenyldihydroxybenzoate methyltransferase, no gene assigned.
- S-adenosyl-L-methionine + 3,4-dihydroxy-5-all-trans-decaprenylbenzoate → H+ + S-adenosyl-L-homocysteine + 3-methoxy-4-hydroxy-5-all-trans-decaprenylbenzoate in the cytosol. decaprenyldihydroxybenzoate methyltransferase, no gene assigned.
- S-adenosyl-L-methionine + 3,4-dihydroxy-5-all-trans-heptaprenylbenzoate → H+ + S-adenosyl-L-homocysteine + 3-methoxy-4-hydroxy-5-all-trans-heptaprenylbenzoate in the cytosol. heptaprenyldihydroxybenzoate methyltransferase, no gene assigned.
- UDP-alpha;-D-glucose + 7-deoxyloganetate → H+ + UDP + 7-deoxyloganate in the cytosol. RXN-9372, encoded by GLYMA.01G022300 or GLYMA.04G109400 or GLYMA.04G109200 or GLYMA.18G266100 or GLYMA.04G109800 or GLYMA.08G244800 or GLYMA.04G109000 or GLYMA.01G021900 or GLYMA.01G021700.
- NADP+ + stearoyl-CoA → H+ + NADPH + trans-octadec-2-enoyl-CoA in the cytosol. trans-2,3-stearoyl-CoA-reductase (NADPH, B-specific), no gene assigned.
- UDP-alpha;-D-glucose + dihydroconiferyl alcohol → H+ + UDP + dihydroconiferyl alcohol glucoside in the cytosol. RXN-95, no gene assigned.
- H2O + stearoyl-CoA → H+ + coenzyme A + stearate in the cytosol. Stearoyl-CoA hydrolase, encoded by GLYMA.18G232000 or GLYMA.18G232200 or GLYMA.09G260200 or GLYMA.03G009800 or GLYMA.07G071300 or GLYMA.18G232300 or GLYMA.18G232100.
- coenzyme A + ATP + stearate → diphosphate + AMP + stearoyl-CoA in the cytosol. Stearate_ACT_c, no gene assigned.
- S-adenosyl-L-methionine + zymosterol → H+ + S-adenosyl-L-homocysteine + fecosterol in the cytosol. RXN3O-178, encoded by GLYMA.12G009300 or GLYMA.10G090500 or GLYMA.12G009200 or GLYMA.15G276300 or GLYMA.01G149300 or GLYMA.14G057100 or GLYMA.11G072300 or GLYMA.16G074700 or GLYMA.08G362000 or GLYMA.09G019000 or GLYMA.16G074800 or GLYMA.16G105300 or GLYMA.09G280600 or GLYMA.02G263500 or GLYMA.09G213100.
- UDP-alpha;-D-glucose + 5-methylthiopentylhydroximate → H+ + UDP + 4-methylthiobutyldesulfoglucosinolate in the cytosol. RXNQT-4324, encoded by GLYMA.01G036000 or GLYMA.02G029900.
- UDP-alpha;-D-glucose + 6-methylthiohexylhydroximate → H+ + UDP + 5-methylthiopentyldesulfoglucosinolate in the cytosol. RXNQT-4325, encoded by GLYMA.01G036000 or GLYMA.02G029900.
- UDP-alpha;-D-glucose + 7-methylthioheptylhydroximate → H+ + UDP + 6-methylthiohexyldesulfoglucosinolate in the cytosol. RXNQT-4326, encoded by GLYMA.01G036000 or GLYMA.02G029900.
- UDP-alpha;-D-glucose + 8-methylthiooctylhydroximate → H+ + UDP + 7-methylthioheptyldesulfoglucosinolate in the cytosol. RXNQT-4327, encoded by GLYMA.01G036000 or GLYMA.02G029900.
- UDP-alpha;-D-glucose + 9-methylthiononylhydroximate → H+ + UDP + 8-methylthiooctyldesulfoglucosinolate in the cytosol. RXNQT-4328, encoded by GLYMA.01G036000 or GLYMA.02G029900.
- UDP-alpha;-D-glucose + castasterone → H+ + UDP + castasterone-23-O-glucoside in the cytosol. RXNQT-4398, encoded by GLYMA.19G187400 or GLYMA.18G274400 or GLYMA.03G187200 or GLYMA.19G187700 or GLYMA.10G062600 or GLYMA.19G187000 or GLYMA.03G187400 or GLYMA.19G187500 or GLYMA.19G187100 or GLYMA.10G062300 or GLYMA.16G073900.
- H+ + S-adenosyl-L-methionine → CO2 + S-adenosyl 3-(methylthio)propylamine in the cytosol. SAMDECARB-RXN, encoded by GLYMA.13G211700 or GLYMA.15G101000 or GLYMA.01G071300 or GLYMA.02G128000 or GLYMA.18G278800 or GLYMA.17G070500 or GLYMA.08G255800 or GLYMA.17G020300 or GLYMA.07G254000.
- S-adenosyl-L-methionine + gamma;-tocopherol → H+ + S-adenosyl-L-homocysteine + alpha;-tocopherol in the cytosol. TOCOPHEROL-O-METHYLTRANSFERASE-RXN, encoded by GLYMA.06G283500 or GLYMA.04G243900 or GLYMA.12G014200 or GLYMA.09G222800 or GLYMA.12G014300.
- UDP-alpha;-D-glucose → H2O + UDP-4-dehydro-6-deoxy-D-glucose in the cytosol. UDP-GLUCOSE-46-DEHYDRATASE-RXN, encoded by GLYMA.12G234300 or GLYMA.13G264500 or GLYMA.08G309800 or GLYMA.14G136400 or GLYMA.15G210300 or GLYMA.08G148100 or GLYMA.18G106300 or GLYMA.17G196900 or GLYMA.05G061100.
- 2 NAD + H2O + UDP-alpha;-D-glucose → 3 H+ + 2 NADH + UDP-alpha;-D-glucuronate in the cytosol. UGD-RXN, encoded by GLYMA.01G057100 or GLYMA.13G057700 or GLYMA.02G115400 or GLYMA.20G026400 or GLYMA.05G022600 or GLYMA.17G077000 or GLYMA.08G243000 or GLYMA.14G115200 or GLYMA.18G265100 or GLYMA.19G028500.
- S-adenosyl-L-methionine + uroporphyrinogen-III → H+ + S-adenosyl-L-homocysteine + precorrin-1 in the cytosol. uroporphyrinogen-III C-methyltransferase, encoded by GLYMA.15G270200 or GLYMA.08G150800.